# Metabolic pathways - Salmonella enterica subsp. enterica serovar Enteritidis EC20090531 (part 4 of 10)
KEGG pathway senq01100
Organism: Salmonella enterica subsp. enterica serovar Enteritidis EC20090531 (Prokaryotes > Bacteria > Enterobacteria > Salmonella)
Derived from the reference map by orthology, which does not show that the pathway is active here.

## Methylcitrate cycle (module M00982, complete in this genome)
1) Oxaloacetate + Propanoyl-CoA <=> 2-Methylcitrate. 2-Methylcitrate + CoA <=> Propanoyl-CoA + Oxaloacetate + H2O (R00931, EC 2.3.3.5). Catalysed by 2-methylcitrate synthase: AU40_01995.
2) 2-Methylcitrate <=> 2-Methyl-trans-aconitate. Reaction R11263. No gene is listed for this step.
3) 2-Methyl-trans-aconitate <=> (Z)-But-2-ene-1,2,3-tricarboxylate. Reaction R11264. No gene is listed for this step.
  Alternative to steps 2-3: 2-Methylcitrate <=> (Z)-But-2-ene-1,2,3-tricarboxylate. 2-Methylcitrate <=> (Z)-But-2-ene-1,2,3-tricarboxylate + H2O (R04424, EC 4.2.1.79). Catalysed by 2-methylcitrate dehydratase: prpD (AU40_02000).
4) (Z)-But-2-ene-1,2,3-tricarboxylate <=> (2S,3R)-3-Hydroxybutane-1,2,3-tricarboxylate. (2S,3R)-3-Hydroxybutane-1,2,3-tricarboxylate <=> (Z)-But-2-ene-1,2,3-tricarboxylate + H2O (R04425, EC 4.2.1.99). Catalysed by aconitate hydratase 2 / 2-methylisocitrate dehydratase: AU40_00950; aconitate hydratase A / 2-methylisocitrate dehydratase: AU40_07680.
5) (2S,3R)-3-Hydroxybutane-1,2,3-tricarboxylate <=> Succinate. (2S,3R)-3-Hydroxybutane-1,2,3-tricarboxylate <=> Pyruvate + Succinate (R00409, EC 4.1.3.30). Catalysed by isocitrate/methylisocitrate lyase: AU40_22960; methylisocitrate lyase: prpB (AU40_01990).
6) Succinate <=> Fumarate. Reaction R02164 (sdhA, sdhB, sdhC, sdhD, AU40_23775, AU40_23770, AU40_23765, AU40_23760), as in step 8 of module M00009.
7) Fumarate <=> (S)-Malate. Reaction R01082 (AU40_09580, AU40_09155, AU40_23535, AU40_04080, AU40_04075, fumC), as in step 9 of module M00009.
8) (S)-Malate <=> Oxaloacetate. Reaction R00342 (AU40_18315), as in step 10 of module M00009.

## Tryptophan biosynthesis, chorismate => tryptophan (module M00023, complete in this genome)
1) Chorismate <=> Anthranilate. Chorismate + Ammonia <=> Anthranilate + Pyruvate + H2O (R00985, EC 4.1.3.27). Catalysed by anthranilate synthase component I: AU40_07605; anthranilate synthase/phosphoribosyltransferase: AU40_07600. Alternatively: Chorismate + L-Glutamine <=> Anthranilate + Pyruvate + L-Glutamate (R00986, EC 4.1.3.27). Catalysed by anthranilate synthase component I: AU40_07605; anthranilate synthase/phosphoribosyltransferase: AU40_07600.
2) Anthranilate <=> N-(5-Phospho-D-ribosyl)anthranilate. N-(5-Phospho-D-ribosyl)anthranilate + Diphosphate <=> Anthranilate + 5-Phospho-alpha-D-ribose 1-diphosphate (R01073, EC 2.4.2.18). Catalysed by anthranilate synthase/phosphoribosyltransferase: AU40_07600.
3) N-(5-Phospho-D-ribosyl)anthranilate <=> 1-(2-Carboxyphenylamino)-1-deoxy-D-ribulose 5-phosphate (R03509, EC 5.3.1.24). Catalysed by indole-3-glycerol phosphate synthase / phosphoribosylanthranilate isomerase: AU40_07595.
4) 1-(2-Carboxyphenylamino)-1-deoxy-D-ribulose 5-phosphate <=> Indoleglycerol phosphate. 1-(2-Carboxyphenylamino)-1-deoxy-D-ribulose 5-phosphate <=> Indoleglycerol phosphate + CO2 + H2O (R03508, EC 4.1.1.48). Catalysed by indole-3-glycerol phosphate synthase / phosphoribosylanthranilate isomerase: AU40_07595.
5) Indoleglycerol phosphate <=> L-Tryptophan. L-Serine + Indoleglycerol phosphate <=> L-Tryptophan + D-Glyceraldehyde 3-phosphate + H2O (R02722, EC 4.2.1.20). Catalysed by tryptophan synthase alpha chain: AU40_07585; tryptophan synthase beta chain: AU40_07590.

## De novo pyrimidine biosynthesis, glutamine (+ PRPP) => UMP (module M00051, complete in this genome)
1) L-Glutamine <=> Carbamoyl phosphate. 2 ATP + L-Glutamine + HCO3- + H2O <=> 2 ADP + Orthophosphate + L-Glutamate + Carbamoyl phosphate (R00575, EC 6.3.5.5). Catalysed by carbamoyl-phosphate synthase large subunit: carB (AU40_00365); carbamoyl-phosphate synthase small subunit: AU40_00360.
2) Carbamoyl phosphate <=> N-Carbamoyl-L-aspartate. Carbamoyl phosphate + L-Aspartate <=> Orthophosphate + N-Carbamoyl-L-aspartate (R01397, EC 2.1.3.2). Catalysed by aspartate carbamoyltransferase catalytic subunit: AU40_24300; aspartate carbamoyltransferase regulatory subunit: AU40_24295.
3) N-Carbamoyl-L-aspartate <=> (S)-Dihydroorotate. (S)-Dihydroorotate + H2O <=> N-Carbamoyl-L-aspartate (R01993, EC 3.5.2.3). Catalysed by dihydroorotase: AU40_10910, AU40_24210.
4) (S)-Dihydroorotate <=> Orotate. (S)-Dihydroorotate + Quinone <=> Orotate + Hydroquinone (R01868, EC 1.3.5.2). Catalysed by dihydroorotate dehydrogenase: AU40_05345.
5) Orotate + 5-Phospho-alpha-D-ribose 1-diphosphate <=> Orotidine 5'-phosphate. Orotidine 5'-phosphate + Diphosphate <=> Orotate + 5-Phospho-alpha-D-ribose 1-diphosphate (R01870, EC 2.4.2.10). Catalysed by orotate phosphoribosyltransferase: pyrE (AU40_20440).
6) Orotidine 5'-phosphate <=> UMP. Orotidine 5'-phosphate <=> UMP + CO2 (R00965, EC 4.1.1.23). Catalysed by orotidine-5'-phosphate decarboxylase: AU40_07710.

## Glyoxylate cycle (module M00012, complete in this genome)
1) Acetyl-CoA + Oxaloacetate <=> Citrate. Reaction R00351 (gltA, AU40_01995), as in step 1 of module M00009.
2) Citrate <=> cis-Aconitate. Reaction R01325 (AU40_00950, AU40_07680), as in step 2 of module M00009.
3) cis-Aconitate <=> Isocitrate. Reaction R01900 (AU40_00950, AU40_07680), as in step 2 of module M00009.
4) Isocitrate <=> Glyoxylate. Isocitrate <=> Succinate + Glyoxylate (R00479, EC 4.1.3.1). Catalysed by isocitrate/methylisocitrate lyase: AU40_22960.
5) Acetyl-CoA + Glyoxylate <=> (S)-Malate. (S)-Malate + CoA <=> Acetyl-CoA + H2O + Glyoxylate (R00472, EC 2.3.3.9). Catalysed by malate synthase: AU40_22955.
6) (S)-Malate <=> Oxaloacetate. Reaction R00342 (AU40_18315), as in step 10 of module M00009.

## Und-P-alpha-L-Ara4N biosynthesis, UDP-Glc => UDP-L-Ara4FN => Und-P-alpha-L-Ara4N (module M00761, complete in this genome)
1) UDP-glucose <=> UDP-glucuronate. UDP-glucose + H2O + 2 NAD+ <=> UDP-glucuronate + 2 NADH + 2 H+ (R00286, EC 1.1.1.22). Catalysed by UDPglucose 6-dehydrogenase: AU40_11755.
2) UDP-glucuronate <=> UDP-L-Ara4O. UDP-glucuronate + NAD+ <=> UDP-L-Ara4O + CO2 + NADH + H+ (R07658, EC 1.1.1.305). Catalysed by UDP-4-amino-4-deoxy-L-arabinose formyltransferase / UDP-glucuronic acid dehydrogenase (UDP-4-keto-hexauronic acid decarboxylating): AU40_12920.
3) UDP-L-Ara4O <=> UDP-L-Ara4N. UDP-L-Ara4O + L-Glutamate <=> UDP-L-Ara4N + 2-Oxoglutarate (R07659, EC 2.6.1.87). Catalysed by UDP-4-amino-4-deoxy-L-arabinose-oxoglutarate aminotransferase: AU40_12910.
4) UDP-L-Ara4N <=> UDP-L-Ara4FN. 10-Formyltetrahydrofolate + UDP-L-Ara4N <=> Tetrahydrofolate + UDP-L-Ara4FN (R07660, EC 2.1.2.13). Catalysed by UDP-4-amino-4-deoxy-L-arabinose formyltransferase / UDP-glucuronic acid dehydrogenase (UDP-4-keto-hexauronic acid decarboxylating): AU40_12920.
5) UDP-L-Ara4FN <=> Undecaprenyl phosphate alpha-L-Ara4FN. UDP-L-Ara4FN + di-trans,poly-cis-Undecaprenyl phosphate <=> Undecaprenyl phosphate alpha-L-Ara4FN + UDP (R07661, EC 2.4.2.53). Catalysed by undecaprenyl-phosphate 4-deoxy-4-formamido-L-arabinose transferase: AU40_12915.
6) Undecaprenyl phosphate alpha-L-Ara4FN <=> Undecaprenyl phosphate alpha-L-Ara4N. Undecaprenyl phosphate alpha-L-Ara4FN + H2O <=> Undecaprenyl phosphate alpha-L-Ara4N + Formate (R07662, EC 3.5.1.-). Catalysed by undecaprenyl phosphate-alpha-L-ara4FN deformylase: AU40_12925.

## Trehalose biosynthesis, D-glucose-1P => trehalose (module M00565, complete in this genome)
1) D-Glucose 1-phosphate <=> ADP-glucose. ATP + D-Glucose 1-phosphate <=> Diphosphate + ADP-glucose (R00948, EC 2.7.7.27). Catalysed by glucose-1-phosphate adenylyltransferase: glgC (AU40_19310).
2) ADP-glucose <=> Amylose. ADP-glucose + Amylose <=> ADP + Amylose (R02421, EC 2.4.1.21). Catalysed by starch synthase: glgA (AU40_19305).
3) Amylose <=> Starch (R02110, EC 2.4.1.18). Catalysed by 1,4-alpha-glucan branching enzyme: AU40_19320.
4) Starch <=> Maltodextrin. Starch + n H2O <=> (n+1) Maltodextrin (R11261, EC 3.2.1.68). Catalysed by isoamylase: AU40_08675.
5) Maltodextrin <=> 1-alpha-D-[(1->4)-alpha-D-Glucosyl](n-1)-alpha-D-glucopyranoside (R01824, EC 5.4.99.15). Catalysed by (1->4)-alpha-D-glucan 1-alpha-D-glucosylmutase: AU40_08670.
6) 1-alpha-D-[(1->4)-alpha-D-Glucosyl](n-1)-alpha-D-glucopyranoside <=> alpha,alpha-Trehalose. 1-alpha-D-[(1->4)-alpha-D-Glucosyl](n-1)-alpha-D-glucopyranoside + H2O <=> alpha,alpha-Trehalose + Maltodextrin (R11256, EC 3.2.1.141). Catalysed by maltooligosyltrehalose trehalohydrolase: AU40_08665.

## Pyrimidine deoxyribonucleotide biosynthesis, UDP => dTTP (module M00938, complete in this genome)
1) UDP <=> dUDP. Reaction R02018 (AU40_12800, AU40_15150, AU40_12805, AU40_15155), as in step 7 of module M00053.
2) dUDP <=> dUTP. Reaction R02331 (AU40_14270), as in step 8 of module M00053.
3) dUTP <=> dUMP. dUTP + H2O <=> dUMP + Diphosphate (R02100, EC 3.6.1.23). Catalysed by dUTP diphosphatase: AU40_20425.
4) dUMP <=> dTMP. dUMP + 5,10-Methylenetetrahydrofolate <=> Dihydrofolate + dTMP (R02101, EC 2.1.1.45). Catalysed by thymidylate synthase: AU40_16265.
5) dTMP <=> dTDP. ATP + dTMP <=> ADP + dTDP (R02094, EC 2.7.4.9). Catalysed by dTMP kinase: AU40_10700.
6) dTDP <=> dTTP. ATP + dTDP <=> ADP + dTTP (R02093, EC 2.7.4.6). Catalysed by nucleoside-diphosphate kinase: AU40_14270.

## CDP-Tyv biosynthesis, Glc-1P => CDP-Par => CDP-Tyv (module M01029, complete in this genome)
1) D-Glucose 1-phosphate <=> CDP-glucose. CTP + D-Glucose 1-phosphate <=> Diphosphate + CDP-glucose (R00956, EC 2.7.7.33). Catalysed by glucose-1-phosphate cytidylyltransferase: AU40_11820.
2) CDP-glucose <=> CDP-4-dehydro-6-deoxy-D-glucose. CDP-glucose <=> CDP-4-dehydro-6-deoxy-D-glucose + H2O (R02426, EC 4.2.1.45). Catalysed by CDP-glucose 4,6-dehydratase: AU40_11815.
3) CDP-4-dehydro-6-deoxy-D-glucose <=> CDP-4-dehydro-3,6-dideoxy-D-glucose. CDP-4-dehydro-3,6-dideoxy-D-glucose + NAD+ + H2O <=> CDP-4-dehydro-6-deoxy-D-glucose + NADH + H+ (R03391, EC 1.17.1.1). Catalysed by CDP-4-dehydro-6-deoxyglucose reductase, E3: AU40_11825; CDP-4-dehydro-6-deoxyglucose reductase, E1: AU40_11810. Alternatively: CDP-4-dehydro-3,6-dideoxy-D-glucose + NADP+ + H2O <=> CDP-4-dehydro-6-deoxy-D-glucose + NADPH + H+ (R03392, EC 1.17.1.1). Catalysed by CDP-4-dehydro-6-deoxyglucose reductase, E3: AU40_11825; CDP-4-dehydro-6-deoxyglucose reductase, E1: AU40_11810.
4) CDP-4-dehydro-3,6-dideoxy-D-glucose <=> CDP-3,6-dideoxy-D-glucose. CDP-3,6-dideoxy-D-glucose + NADP+ <=> CDP-4-dehydro-3,6-dideoxy-D-glucose + NADPH + H+ (R04265, EC 1.1.1.342). Catalysed by CDP-paratose synthetase: AU40_11805.
5) CDP-3,6-dideoxy-D-glucose <=> CDP-3,6-dideoxy-D-mannose (R04266, EC 5.1.3.10). Catalysed by CDP-paratose 2-epimerase: AU40_11800.

## Ornithine biosynthesis, glutamate => ornithine (module M00028, complete in this genome)
1) L-Glutamate <=> N-Acetyl-L-glutamate. Acetyl-CoA + L-Glutamate <=> CoA + N-Acetyl-L-glutamate (R00259, EC 2.3.1.1). Catalysed by amino-acid N-acetyltransferase: AU40_16215.
2) N-Acetyl-L-glutamate <=> N-Acetyl-L-glutamate 5-phosphate. ATP + N-Acetyl-L-glutamate <=> ADP + N-Acetyl-L-glutamate 5-phosphate (R02649, EC 2.7.2.8). Catalysed by acetylglutamate kinase: AU40_22615.
3) N-Acetyl-L-glutamate 5-phosphate <=> N-Acetyl-L-glutamate 5-semialdehyde. N-Acetyl-L-glutamate 5-semialdehyde + Orthophosphate + NADP+ <=> N-Acetyl-L-glutamate 5-phosphate + NADPH + H+ (R03443, EC 1.2.1.38). Catalysed by N-acetyl-gamma-glutamyl-phosphate reductase: AU40_22610.
4) N-Acetyl-L-glutamate 5-semialdehyde <=> N-Acetylornithine. N-Acetylornithine + 2-Oxoglutarate <=> N-Acetyl-L-glutamate 5-semialdehyde + L-Glutamate (R02283, EC 2.6.1.11). Catalysed by acetylornithine/N-succinyldiaminopimelate aminotransferase: argD.
5) N-Acetylornithine <=> L-Ornithine. N-Acetylornithine + H2O <=> Acetate + L-Ornithine (R00669, EC 3.5.1.16). Catalysed by acetylornithine deacetylase: AU40_22605.

## Guanine ribonucleotide biosynthesis, IMP => GDP,GTP (module M00050, complete in this genome)
1) IMP <=> Xanthosine 5'-phosphate. IMP + NAD+ + H2O <=> Xanthosine 5'-phosphate + NADH + H+ (R01130, EC 1.1.1.205). Catalysed by IMP dehydrogenase: AU40_14175.
2) Xanthosine 5'-phosphate <=> GMP. ATP + Xanthosine 5'-phosphate + Ammonia <=> AMP + Diphosphate + GMP (R01230, EC 6.3.5.2). Catalysed by GMP synthase (glutamine-hydrolysing): AU40_13770, guaA (AU40_14170). Alternatively: ATP + Xanthosine 5'-phosphate + L-Glutamine + H2O <=> AMP + Diphosphate + GMP + L-Glutamate (R01231, EC 6.3.5.2). Catalysed by GMP synthase (glutamine-hydrolysing): AU40_13770, guaA.
3) GMP <=> GDP. ATP + GMP <=> ADP + GDP (R00332, EC 2.7.4.8). Catalysed by guanylate kinase: gmk (AU40_20485).
4) GDP <=> GTP. ATP + GDP <=> ADP + GTP (R00330, EC 2.7.4.6). Catalysed by nucleoside-diphosphate kinase: AU40_14270.

## Pyrimidine ribonucleotide biosynthesis, UMP => UDP/UTP,CDP/CTP (module M00052, complete in this genome)
1) UMP <=> UDP. ATP + UMP <=> ADP + UDP (R00158, EC 2.7.4.22). Catalysed by uridylate kinase: AU40_01275.
2) UDP <=> UTP. ATP + UDP <=> ADP + UTP (R00156, EC 2.7.4.6). Catalysed by nucleoside-diphosphate kinase: AU40_14270.
3) UTP <=> CTP. ATP + UTP + Ammonia <=> ADP + Orthophosphate + CTP (R00571, EC 6.3.4.2). Catalysed by CTP synthase: pyrG (AU40_15970). Alternatively: ATP + UTP + L-Glutamine + H2O <=> ADP + Orthophosphate + CTP + L-Glutamate (R00573, EC 6.3.4.2). Catalysed by CTP synthase: pyrG.
4) CTP <=> CDP. ATP + CDP <=> ADP + CTP (R00570, EC 2.7.4.6). Catalysed by nucleoside-diphosphate kinase: AU40_14270.

## Glucuronate degradation, glucuronate => pyruvate + glyceraldehyde-3P (module M00061, complete in this genome)
1) D-Glucuronate <=> D-Fructuronate (R01482, EC 5.3.1.12). Catalysed by glucuronate isomerase: AU40_17080.
2) D-Fructuronate <=> D-Mannonate. D-Mannonate + NAD+ <=> D-Fructuronate + NADH + H+ (R02454, EC 1.1.1.57). Catalysed by fructuronate reductase: AU40_08925, AU40_17075.
3) D-Mannonate <=> 2-Dehydro-3-deoxy-D-gluconate. D-Mannonate <=> 2-Dehydro-3-deoxy-D-gluconate + H2O (R05606, EC 4.2.1.8). Catalysed by mannonate dehydratase: AU40_17070; mannonate dehydratase: AU40_08345, AU40_08945.
4) 2-Dehydro-3-deoxy-D-gluconate <=> 2-Dehydro-3-deoxy-6-phospho-D-gluconate. ATP + 2-Dehydro-3-deoxy-D-gluconate <=> ADP + 2-Dehydro-3-deoxy-6-phospho-D-gluconate (R01541, EC 2.7.1.45). Catalysed by 2-dehydro-3-deoxygluconokinase: AU40_19730.
5) 2-Dehydro-3-deoxy-6-phospho-D-gluconate <=> Pyruvate + D-Glyceraldehyde 3-phosphate. 2-Dehydro-3-deoxy-6-phospho-D-gluconate <=> D-Glyceraldehyde 3-phosphate + Pyruvate (R05605, EC 4.1.2.14). Catalysed by 2-dehydro-3-deoxyphosphogluconate aldolase / (4S)-4-hydroxy-2-oxoglutarate aldolase: AU40_06500; 2-dehydro-3-deoxy-phosphogluconate aldolase: AU40_20650.

## ADP-LDmanHep biosynthesis, sedoheptulose-7P => ADP-LDmanHep (module M00064, complete in this genome)
1) Sedoheptulose 7-phosphate <=> D-glycero-beta-D-manno-Heptose 7-phosphate (R05645, EC 5.3.1.28). Catalysed by D-sedoheptulose 7-phosphate isomerase: gmhA (AU40_01680).
2) D-glycero-beta-D-manno-Heptose 7-phosphate <=> D-glycero-beta-D-manno-Heptose 1,7-bisphosphate. ATP + D-glycero-beta-D-manno-Heptose 7-phosphate <=> ADP + D-glycero-beta-D-manno-Heptose 1,7-bisphosphate (R05646, EC 2.7.1.167). Catalysed by D-beta-D-heptose 7-phosphate kinase / D-beta-D-heptose 1-phosphate adenosyltransferase: AU40_17440.
3) D-glycero-beta-D-manno-Heptose 1,7-bisphosphate <=> D-glycero-beta-D-manno-Heptose 1-phosphate. D-glycero-beta-D-manno-Heptose 1,7-bisphosphate + H2O <=> D-glycero-beta-D-manno-Heptose 1-phosphate + Orthophosphate (R05647, EC 3.1.3.82). Catalysed by D-glycero-D-manno-heptose 1,7-bisphosphate phosphatase: AU40_01430.
4) D-glycero-beta-D-manno-Heptose 1-phosphate <=> ADP-D-glycero-beta-D-manno-heptose. ATP + D-glycero-beta-D-manno-Heptose 1-phosphate <=> Diphosphate + ADP-D-glycero-beta-D-manno-heptose (R05644, EC 2.7.7.70). Catalysed by D-beta-D-heptose 7-phosphate kinase / D-beta-D-heptose 1-phosphate adenosyltransferase: AU40_17440.
5) ADP-D-glycero-beta-D-manno-heptose <=> ADP-L-glycero-beta-D-manno-heptose (R05176, EC 5.1.3.20). Catalysed by ADP-L-glycero-D-manno-heptose 6-epimerase: rfaD (AU40_20320).

## NAD biosynthesis, aspartate => quinolinate => NAD (module M00115, complete in this genome)
1) L-Aspartate <=> Iminoaspartate. L-Aspartate + Oxygen <=> Iminoaspartate + Hydrogen peroxide (R00481, EC 1.4.3.16). Catalysed by L-aspartate oxidase: AU40_14635.
2) Iminoaspartate <=> Quinolinate. Quinolinate + 2 H2O + Orthophosphate <=> Iminoaspartate + Glycerone phosphate (R04292, EC 2.5.1.72). Catalysed by quinolinate synthase: AU40_04050.
3) Quinolinate <=> Nicotinate D-ribonucleotide. Nicotinate D-ribonucleotide + Diphosphate + CO2 <=> Quinolinate + 5-Phospho-alpha-D-ribose 1-diphosphate (R03348, EC 2.4.2.19). Catalysed by nicotinate-nucleotide pyrophosphorylase (carboxylating): AU40_00855.
4) Nicotinate D-ribonucleotide <=> Deamino-NAD+. ATP + Nicotinate D-ribonucleotide <=> Diphosphate + Deamino-NAD+ (R03005, EC 2.7.7.1, 2.7.7.18). Catalysed by nicotinate-nucleotide adenylyltransferase: AU40_03465; HTH-type transcriptional regulator, transcriptional repressor of NAD biosynthesis genes: AU40_25040.
5) Deamino-NAD+ <=> NAD+. ATP + Deamino-NAD+ + Ammonia <=> AMP + Diphosphate + NAD+ (R00189, EC 6.3.1.5). Catalysed by NAD+ synthase: nadE (AU40_10020).

## Pantothenate biosynthesis, valine/L-aspartate => pantothenate (module M00119, complete in this genome)
1) L-Valine <=> 3-Methyl-2-oxobutanoic acid. Reaction R01214 (AU40_21360), as in step 5 of module M00019.
2) 3-Methyl-2-oxobutanoic acid <=> 2-Dehydropantoate. 5,10-Methylenetetrahydrofolate + 3-Methyl-2-oxobutanoic acid + H2O <=> Tetrahydrofolate + 2-Dehydropantoate (R01226, EC 2.1.2.11). Catalysed by 3-methyl-2-oxobutanoate hydroxymethyltransferase: panB (AU40_01075).
3) 2-Dehydropantoate <=> (R)-Pantoate. (R)-Pantoate + NADP+ <=> 2-Dehydropantoate + NADPH + H+ (R02472, EC 1.1.1.169). Catalysed by 2-dehydropantoate 2-reductase: AU40_02355, AU40_14545.
4) New starting compound: L-Aspartate <=> beta-Alanine. L-Aspartate <=> beta-Alanine + CO2 (R00489, EC 4.1.1.11). Catalysed by aspartate 1-decarboxylase: AU40_01065.
5) (R)-Pantoate + beta-Alanine <=> Pantothenate. ATP + (R)-Pantoate + beta-Alanine <=> AMP + Diphosphate + Pantothenate (R02473, EC 6.3.2.1). Catalysed by pantoate--beta-alanine ligase: panC (AU40_01070).

## Coenzyme A biosynthesis, pantothenate => CoA (module M00120, complete in this genome)
1) Pantothenate <=> D-4'-Phosphopantothenate. ATP + Pantothenate <=> ADP + D-4'-Phosphopantothenate (R03018, EC 2.7.1.33). Catalysed by type I pantothenate kinase: AU40_22700.
2) D-4'-Phosphopantothenate <=> (R)-4'-Phosphopantothenoyl-L-cysteine. CTP + D-4'-Phosphopantothenate + L-Cysteine <=> CMP + Diphosphate + (R)-4'-Phosphopantothenoyl-L-cysteine (R04231, EC 6.3.2.5). Catalysed by phosphopantothenoylcysteine decarboxylase / phosphopantothenate---cysteine ligase: AU40_20420.
3) (R)-4'-Phosphopantothenoyl-L-cysteine <=> Pantetheine 4'-phosphate. (R)-4'-Phosphopantothenoyl-L-cysteine <=> Pantetheine 4'-phosphate + CO2 (R03269, EC 4.1.1.36). Catalysed by phosphopantothenoylcysteine decarboxylase / phosphopantothenate---cysteine ligase: AU40_20420.
4) Pantetheine 4'-phosphate <=> Dephospho-CoA. ATP + Pantetheine 4'-phosphate <=> Diphosphate + Dephospho-CoA (R03035, EC 2.7.7.3). Catalysed by pantetheine-phosphate adenylyltransferase: coaD (AU40_20395).
5) Dephospho-CoA <=> CoA. ATP + Dephospho-CoA <=> ADP + CoA (R00130, EC 2.7.1.24). Catalysed by dephospho-CoA kinase: coaE (AU40_00825).

## Biotin biosynthesis, pimeloyl-ACP/CoA => biotin (module M00123, complete in this genome)
1) Pimeloyl-[acyl-carrier protein] <=> 8-Amino-7-oxononanoate. Pimeloyl-[acyl-carrier protein] + L-Alanine <=> 8-Amino-7-oxononanoate + Acyl-carrier protein + CO2 (R10124, EC 2.3.1.47). Catalysed by 8-amino-7-oxononanoate synthase: AU40_04250.
2) New starting compound: Pimeloyl-CoA <=> 8-Amino-7-oxononanoate. Pimeloyl-CoA + L-Alanine <=> 8-Amino-7-oxononanoate + CoA + CO2 (R03210, EC 2.3.1.47). Catalysed by 8-amino-7-oxononanoate synthase: AU40_04250.
3) 8-Amino-7-oxononanoate <=> 7,8-Diaminononanoate. S-Adenosyl-L-methionine + 8-Amino-7-oxononanoate <=> S-Adenosyl-4-methylthio-2-oxobutanoate + 7,8-Diaminononanoate (R03231, EC 2.6.1.62). Catalysed by adenosylmethionine---8-amino-7-oxononanoate aminotransferase: AU40_04240.
4) 7,8-Diaminononanoate <=> Dethiobiotin. ATP + 7,8-Diaminononanoate + CO2 <=> ADP + Orthophosphate + Dethiobiotin (R03182, EC 6.3.3.3). Catalysed by dethiobiotin synthetase: bioD (AU40_04260), AU40_09025.
5) Dethiobiotin <=> Biotin. Dethiobiotin + Sulfur donor + 2 S-Adenosyl-L-methionine + 2 e- + 2 H+ <=> Biotin + 2 L-Methionine + 2 5'-Deoxyadenosine (R01078, EC 2.8.1.6). Catalysed by biotin synthase: AU40_04245.

## Homoprotocatechuate degradation, homoprotocatechuate => 2-oxohept-3-enedioate (module M00533, complete in this genome)
1) 3,4-Dihydroxyphenylacetate <=> 2-Hydroxy-5-carboxymethylmuconate semialdehyde. 3,4-Dihydroxyphenylacetate + Oxygen <=> 2-Hydroxy-5-carboxymethylmuconate semialdehyde (R03303, EC 1.13.11.15). Catalysed by 3,4-dihydroxyphenylacetate 2,3-dioxygenase: AU40_05595.
2) 2-Hydroxy-5-carboxymethylmuconate semialdehyde <=> 5-Carboxymethyl-2-hydroxymuconate. 2-Hydroxy-5-carboxymethylmuconate semialdehyde + NAD+ + H2O <=> 5-Carboxymethyl-2-hydroxymuconate + NADH + H+ (R04418, EC 1.2.1.60). Catalysed by 5-carboxymethyl-2-hydroxymuconic-semialdehyde dehydrogenase: AU40_05590.
3) 5-Carboxymethyl-2-hydroxymuconate <=> 5-Carboxy-2-oxohept-3-enedioate (R04379, EC 5.3.3.10). Catalysed by 5-carboxymethyl-2-hydroxymuconate isomerase: AU40_05600.
4) 5-Carboxy-2-oxohept-3-enedioate <=> 2-Hydroxyhepta-2,4-dienedioate. 5-Carboxy-2-oxohept-3-enedioate <=> 2-Hydroxyhepta-2,4-dienedioate + CO2 (R04380, EC 4.1.1.68). Catalysed by 5-oxopent-3-ene-1,2,5-tricarboxylate decarboxylase / 2-hydroxyhepta-2,4-diene-1,7-dioate isomerase: AU40_05585.
5) 2-Hydroxyhepta-2,4-dienedioate <=> 2-Oxohept-3-enedioate. 2-Oxohept-3-enedioate <=> 2-Hydroxyhepta-2,4-dienedioate (R04134, EC 5.3.3.-). Catalysed by 5-oxopent-3-ene-1,2,5-tricarboxylate decarboxylase / 2-hydroxyhepta-2,4-diene-1,7-dioate isomerase: AU40_05585.

## Ascorbate degradation, ascorbate => D-xylulose-5P (module M00550, complete in this genome)
1) Ascorbate <=> L-Ascorbate 6-phosphate. Protein N(pi)-phospho-L-histidine + Ascorbate <=> Protein histidine + L-Ascorbate 6-phosphate (R07671, EC 2.7.1.194). Catalysed by ascorbate PTS system EIIA or EIIAB component: AU40_13180, AU40_23985; ascorbate PTS system EIIB component: AU40_04785, AU40_13175, AU40_23980; ascorbate PTS system EIIC component: AU40_04780, AU40_13170, AU40_23975.
2) L-Ascorbate 6-phosphate <=> 3-Dehydro-L-gulonate 6-phosphate. L-Ascorbate 6-phosphate + H2O <=> 3-Dehydro-L-gulonate 6-phosphate (R07677, EC 3.1.1.-). Catalysed by L-ascorbate 6-phosphate lactonase: AU40_23970.
3) 3-Dehydro-L-gulonate 6-phosphate <=> L-Xylulose 5-phosphate. 3-Dehydro-L-gulonate 6-phosphate + H+ <=> L-Xylulose 5-phosphate + CO2 (R07125, EC 4.1.1.85). Catalysed by 3-dehydro-L-gulonate-6-phosphate decarboxylase: sgbH (AU40_20115), ulaD (AU40_23990).
4) L-Xylulose 5-phosphate <=> L-Ribulose 5-phosphate. L-Ribulose 5-phosphate <=> L-Xylulose 5-phosphate (R03244, EC 5.1.3.22). Catalysed by L-ribulose-5-phosphate 3-epimerase: AU40_20120, AU40_23995.
5) L-Ribulose 5-phosphate <=> D-Xylulose 5-phosphate (R05850, EC 5.1.3.4). Catalysed by L-ribulose-5-phosphate 4-epimerase: araD (AU40_00570), araD (AU40_20125), araD (AU40_24000).

## Galactonate degradation, De Ley-Doudoroff pathway, galactonate => glycerate-3P (module M00552, complete in this genome)
1) D-Galactonate <=> 2-Dehydro-3-deoxy-D-galactonate. D-Galactonate <=> 2-Dehydro-3-deoxy-D-galactonate + H2O (R03033, EC 4.2.1.6). Catalysed by galactonate dehydratase: AU40_20975.
2) 2-Dehydro-3-deoxy-D-galactonate <=> 2-Dehydro-3-deoxy-6-phospho-D-galactonate. ATP + 2-Dehydro-3-deoxy-D-galactonate <=> ADP + 2-Dehydro-3-deoxy-6-phospho-D-galactonate (R03387, EC 2.7.1.58). Catalysed by 2-dehydro-3-deoxygalactonokinase: AU40_20985.
3) 2-Dehydro-3-deoxy-6-phospho-D-galactonate <=> D-Glyceraldehyde 3-phosphate. 2-Dehydro-3-deoxy-6-phospho-D-galactonate <=> Pyruvate + D-Glyceraldehyde 3-phosphate (R01064, EC 4.1.2.21). Catalysed by 2-dehydro-3-deoxyphosphogalactonate aldolase: AU40_20980.
4) D-Glyceraldehyde 3-phosphate <=> 3-Phospho-D-glyceroyl phosphate. Reaction R01061 (AU40_10185), as in step 6 of module M00001.
5) 3-Phospho-D-glyceroyl phosphate <=> 3-Phospho-D-glycerate. Reaction R01512 (AU40_16695), as in step 7 of module M00001.

## Dissimilatory nitrate reduction, nitrate => ammonia (module M00530, complete in this genome)
1) Nitrate <=> Nitrite. Nitrite + Acceptor + H2O <=> Nitrate + Reduced acceptor (R00798, EC 1.7.99.-). Catalysed by nitrate reductase / nitrite oxidoreductase, alpha subunit: narZ (AU40_07375), narZ (AU40_08560); nitrate reductase / nitrite oxidoreductase, beta subunit: narH (AU40_07380), narH (AU40_08555); nitrate reductase gamma subunit: narI (AU40_07390), narI (AU40_08545); nitrate reductase (cytochrome): AU40_12700; nitrate reductase (cytochrome), electron transfer subunit: napB (AU40_12685). Alternatively: Nitrate + Hydroquinone <=> Nitrite + Quinone + H2O (R09497, EC 1.7.5.1). Catalysed by nitrate reductase / nitrite oxidoreductase, alpha subunit: narZ; nitrate reductase / nitrite oxidoreductase, beta subunit: narH; nitrate reductase gamma subunit: narI. Alternatively: 2 Ferrocytochrome + Nitrate <=> 2 Ferricytochrome + Nitrite + H2O (R03071, EC 1.9.6.1). Catalysed by nitrate reductase (cytochrome): AU40_12700.
2) Nitrite <=> Ammonia. Ammonia + 3 NAD+ + 2 H2O <=> Nitrite + 3 NADH + 3 H+ (R00787, EC 1.7.1.15). Catalysed by nitrite reductase (NADH) large subunit: AU40_18985; nitrite reductase (NADH) small subunit: nirD (AU40_18990). Alternatively: Ammonia + 2 H2O + 6 Ferricytochrome c <=> Nitrite + 6 Ferrocytochrome c + 6 H+ (R05712, EC 1.7.2.2). Catalysed by nitrite reductase (cytochrome c-552): nrfA (AU40_23390).

## Arginine succinyltransferase pathway, arginine => glutamate (module M00879, complete in this genome)
1) L-Arginine <=> N2-Succinyl-L-arginine. Succinyl-CoA + L-Arginine <=> CoA + N2-Succinyl-L-arginine (R00832, EC 2.3.1.109). Catalysed by arginine N-succinyltransferase: AU40_10055.
2) N2-Succinyl-L-arginine <=> N2-Succinyl-L-ornithine. N2-Succinyl-L-arginine + 2 H2O <=> N2-Succinyl-L-ornithine + CO2 + 2 Ammonia (R04189, EC 3.5.3.23). Catalysed by succinylarginine dihydrolase: AU40_10045.
3) N2-Succinyl-L-ornithine <=> N-Succinyl-L-glutamate 5-semialdehyde. N2-Succinyl-L-ornithine + 2-Oxoglutarate <=> N-Succinyl-L-glutamate 5-semialdehyde + L-Glutamate (R04217, EC 2.6.1.81). Catalysed by succinylornithine aminotransferase: AU40_10060.
4) N-Succinyl-L-glutamate 5-semialdehyde <=> N-Succinyl-L-glutamate. N-Succinyl-L-glutamate 5-semialdehyde + NAD+ + H2O <=> N-Succinyl-L-glutamate + NADH + H+ (R05049, EC 1.2.1.71). Catalysed by succinylglutamic semialdehyde dehydrogenase: astD (AU40_10050).
5) N-Succinyl-L-glutamate <=> L-Glutamate. N-Succinyl-L-glutamate + H2O <=> L-Glutamate + Succinate (R00411, EC 3.5.1.96). Catalysed by succinylglutamate desuccinylase: AU40_10040.

## Molybdenum cofactor biosynthesis, GTP => molybdenum cofactor (module M00880, complete in this genome)
1) GTP <=> (8S)-3',8-Cyclo-7,8-dihydroguanosine 5'-triphosphate. GTP + S-Adenosyl-L-methionine + Reduced acceptor <=> (8S)-3',8-Cyclo-7,8-dihydroguanosine 5'-triphosphate + 5'-Deoxyadenosine + L-Methionine + Acceptor (R09394, EC 4.1.99.22). Catalysed by GTP 3',8-cyclase: moaA (AU40_04310).
2) (8S)-3',8-Cyclo-7,8-dihydroguanosine 5'-triphosphate <=> Precursor Z. (8S)-3',8-Cyclo-7,8-dihydroguanosine 5'-triphosphate + H2O <=> Precursor Z + Diphosphate (R11372, EC 4.6.1.17). Catalysed by cyclic pyranopterin monophosphate synthase: moaC (AU40_04320).
3) Precursor Z <=> Molybdopterin. Precursor Z + 2 Thiocarboxy-[sulfur-carrier protein] <=> Molybdopterin + 2 Sulfur-carrier protein (R09395, EC 2.8.1.12). Catalysed by molybdopterin synthase catalytic subunit: moaE (AU40_04330).
4) Molybdopterin <=> Adenylated molybdopterin. ATP + Molybdopterin <=> Diphosphate + Adenylated molybdopterin (R09726, EC 2.7.7.75). Catalysed by molybdopterin adenylyltransferase: AU40_04315; molybdopterin adenylyltransferase: mogA (AU40_00030).
5) Adenylated molybdopterin <=> Molybdoenzyme molybdenum cofactor. Adenylated molybdopterin + Molybdate <=> Molybdoenzyme molybdenum cofactor + AMP + H2O (R09735, EC 2.10.1.1). Catalysed by molybdopterin molybdotransferase: AU40_04555.

## Adenine ribonucleotide biosynthesis, IMP => ADP,ATP (module M00049, complete in this genome)
1) IMP <=> N6-(1,2-Dicarboxyethyl)-AMP. GTP + IMP + L-Aspartate <=> GDP + Orthophosphate + N6-(1,2-Dicarboxyethyl)-AMP (R01135, EC 6.3.4.4). Catalysed by adenylosuccinate synthase: AU40_23890.
2) N6-(1,2-Dicarboxyethyl)-AMP <=> AMP. N6-(1,2-Dicarboxyethyl)-AMP <=> Fumarate + AMP (R01083, EC 4.3.2.2). Catalysed by adenylosuccinate lyase: AU40_10515.
3) AMP <=> ADP. ATP + AMP <=> 2 ADP (R00127, EC 2.7.4.3). Catalysed by adenylate kinase: adk (AU40_02640).
4) ADP <=> ATP. ATP + NDP <=> ADP + Nucleoside triphosphate (R00331, EC 2.7.4.6). Catalysed by nucleoside-diphosphate kinase: AU40_14270.

## Polyamine biosynthesis, arginine => agmatine => putrescine => spermidine (module M00133, complete in this genome)
1) L-Arginine <=> Agmatine. L-Arginine <=> Agmatine + CO2 (R00566, EC 4.1.1.19). Catalysed by arginine decarboxylase: AU40_23510; arginine decarboxylase: AU40_16795.
2) Agmatine <=> Putrescine. Agmatine + H2O <=> Putrescine + Urea (R01157, EC 3.5.3.11). Catalysed by agmatinase: AU40_16750.
